A KEGG organism pathway
Organism: Aquimarina sp. AD1 (Prokaryotes > Bacteria > Bacteroidota > Aquimarina)
Derived from the reference map by orthology, which does not show that the pathway is active here.

## Reaction sequence 1
1) Pimeloyl-[acyl-carrier protein] => 8-Amino-7-oxononanoate. Pimeloyl-[acyl-carrier protein] + L-Alanine <=> 8-Amino-7-oxononanoate + Acyl-carrier protein + CO2 (R10124, EC 2.3.1.47). Catalysed by 8-amino-7-oxononanoate synthase: D1815_15200.
2) New starting compound: Pimeloyl-CoA => 8-Amino-7-oxononanoate. Pimeloyl-CoA + L-Alanine <=> 8-Amino-7-oxononanoate + CoA + CO2 (R03210, EC 2.3.1.47). Catalysed by 8-amino-7-oxononanoate synthase: D1815_15200.
3) 8-Amino-7-oxononanoate => 7,8-Diaminononanoate. S-Adenosyl-L-methionine + 8-Amino-7-oxononanoate <=> S-Adenosyl-4-methylthio-2-oxobutanoate + 7,8-Diaminononanoate (R03231, EC 2.6.1.62). Catalysed by adenosylmethionine---8-amino-7-oxononanoate aminotransferase: bioA (D1815_15190).
4) 7,8-Diaminononanoate => Dethiobiotin. ATP + 7,8-Diaminononanoate + CO2 <=> ADP + Orthophosphate + Dethiobiotin (R03182, EC 6.3.3.3). Catalysed by dethiobiotin synthetase: bioD (D1815_15195).
5) Dethiobiotin => Biotin. Dethiobiotin + Sulfur donor + 2 S-Adenosyl-L-methionine + 2 e- + 2 H+ <=> Biotin + 2 L-Methionine + 2 5'-Deoxyadenosine (R01078, EC 2.8.1.6). Catalysed by biotin synthase: bioB (D1815_15155).

## Reaction sequence 2 (genes listed for only part of it)
1) Malonyl-[acyl-carrier protein] => Malonyl-[acp] methyl ester. Reaction R09543. No gene is listed for this step.
2) Malonyl-[acp] methyl ester => 3-Ketoglutaryl-[acp] methyl ester. Malonyl-[acp] methyl ester + Malonyl-[acyl-carrier protein] <=> 3-Ketoglutaryl-[acp] methyl ester + CO2 + Acyl-carrier protein (R10115, EC 2.3.1.179, 2.3.1.41). Catalysed by 3-oxoacyl-[acyl-carrier-protein] synthase I: D1815_07485, D1815_07540; 3-oxoacyl-[acyl-carrier-protein] synthase II: D1815_07470, fabF (D1815_16260).
3) 3-Ketoglutaryl-[acp] methyl ester => 3-Hydroxyglutaryl-[acp] methyl ester. 3-Ketoglutaryl-[acp] methyl ester + NADPH + H+ <=> 3-Hydroxyglutaryl-[acp] methyl ester + NADP+ (R10116, EC 1.1.1.100). Catalysed by 3-oxoacyl-[acyl-carrier protein] reductase: fabG (D1815_06785), D1815_06820, D1815_06895, fabG (D1815_07545).
4) 3-Hydroxyglutaryl-[acp] methyl ester => Enoylglutaryl-[acp] methyl ester. 3-Hydroxyglutaryl-[acp] methyl ester <=> Enoylglutaryl-[acp] methyl ester + H2O (R10117, EC 4.2.1.59). Catalysed by 3-hydroxyacyl-[acyl-carrier-protein] dehydratase: D1815_05570, D1815_07445.
5) Enoylglutaryl-[acp] methyl ester => Glutaryl-[acp] methyl ester. Enoylglutaryl-[acp] methyl ester + NADPH + H+ <=> Glutaryl-[acp] methyl ester + NADP+ (R10118, EC 1.3.1.10). Catalysed by enoyl-[acyl-carrier protein] reductase I: D1815_03160.
6) Glutaryl-[acp] methyl ester => 3-Ketopimeloyl-[acp] methyl ester. Glutaryl-[acp] methyl ester + Malonyl-[acyl-carrier protein] <=> 3-Ketopimeloyl-[acp] methyl ester + CO2 + Acyl-carrier protein (R10119, EC 2.3.1.179, 2.3.1.41). Catalysed by 3-oxoacyl-[acyl-carrier-protein] synthase I: D1815_07485, D1815_07540; 3-oxoacyl-[acyl-carrier-protein] synthase II: D1815_07470, fabF.
7) 3-Ketopimeloyl-[acp] methyl ester => 3-Hydroxypimeloyl-[acp] methyl ester. 3-Ketopimeloyl-[acp] methyl ester + NADPH + H+ <=> 3-Hydroxypimeloyl-[acp] methyl ester + NADP+ (R10120, EC 1.1.1.100). Catalysed by 3-oxoacyl-[acyl-carrier protein] reductase: fabG, D1815_06820, D1815_06895.
8) 3-Hydroxypimeloyl-[acp] methyl ester => Enoylpimeloyl-[acp] methyl ester. 3-Hydroxypimeloyl-[acp] methyl ester <=> Enoylpimeloyl-[acp] methyl ester + H2O (R10121, EC 4.2.1.59). Catalysed by 3-hydroxyacyl-[acyl-carrier-protein] dehydratase: D1815_05570, D1815_07445.
9) Enoylpimeloyl-[acp] methyl ester => Pimeloyl-[acyl-carrier protein] methyl ester. Enoylpimeloyl-[acp] methyl ester + NADPH + H+ <=> Pimeloyl-[acyl-carrier protein] methyl ester + NADP+ (R10122, EC 1.3.1.10). Catalysed by enoyl-[acyl-carrier protein] reductase I: D1815_03160.
10) Pimeloyl-[acyl-carrier protein] methyl ester => Pimeloyl-[acyl-carrier protein]. Reaction R09725. No gene is listed for this step.

## Further reactions
8-Amino-7-(carboxyamino)nonanoate => Dethiobiotin. 8-Amino-7-(carboxyamino)nonanoate + ATP <=> Dethiobiotin + ADP + Orthophosphate (R12934, EC 6.3.3.3). Catalysed by dethiobiotin synthetase: bioD.
Biotin => Biotinyl-5'-AMP. ATP + Biotin <=> Diphosphate + Biotinyl-5'-AMP (R01074, EC 6.3.4.15). Catalysed by BirA family transcriptional regulator, biotin operon repressor / biotin---[acetyl-CoA-carboxylase] ligase: D1815_11125.
Biotinyl-5'-AMP => Holo-[carboxylase]. Biotinyl-5'-AMP + Apo-[carboxylase] <=> AMP + Holo-[carboxylase] (R05145, EC 6.3.4.15). Catalysed by BirA family transcriptional regulator, biotin operon repressor / biotin---[acetyl-CoA-carboxylase] ligase: D1815_11125.

Name of this pathway: Biotin metabolism - Aquimarina sp. AD1
KEGG pathway aqa00780
Class: Metabolism > Metabolism of cofactors and vitamins

## Modules complete in this genome
Biotin biosynthesis, pimeloyl-ACP/CoA => biotin (M00123)
